A KEGG organism pathway
Organism: Diaphorobacter sp. LI3
Derived from the reference map by orthology, which does not show that the pathway is active here.
Only part of this genome's gene assignments is listed here.

[Reaction sequence 1]
1) L-Proline => (S)-1-Pyrroline-5-carboxylate. L-Proline + Quinone <=> (S)-1-Pyrroline-5-carboxylate + Hydroquinone (R01253, EC 1.5.5.2). Catalysed by RHH-type transcriptional regulator, proline utilization regulon repressor / proline dehydrogenase / delta 1-pyrroline-5-carboxylate dehydrogenase: putA (MRB47_09515).
2) (S)-1-Pyrroline-5-carboxylate <=> L-Glutamate 5-semialdehyde. L-Glutamate 5-semialdehyde <=> (S)-1-Pyrroline-5-carboxylate + H2O (R03314). Non-enzymatic.
3) L-Glutamate 5-semialdehyde => L-Glutamate. L-Glutamate 5-semialdehyde + NADP+ + H2O <=> L-Glutamate + NADPH + H+ (R13148, EC 1.2.1.88). Catalysed by RHH-type transcriptional regulator, proline utilization regulon repressor / proline dehydrogenase / delta 1-pyrroline-5-carboxylate dehydrogenase: putA.

[Further reactions]
- L-Glutamate 5-semialdehyde => L-Glutamate. L-Glutamate 5-semialdehyde + NAD+ + H2O <=> L-Glutamate + NADH + H+ (R00245, EC 1.2.1.88). Catalysed by RHH-type transcriptional regulator, proline utilization regulon repressor / proline dehydrogenase / delta 1-pyrroline-5-carboxylate dehydrogenase: putA.
- (S)-1-Pyrroline-5-carboxylate => L-Glutamate. (S)-1-Pyrroline-5-carboxylate + NAD+ + 2 H2O <=> L-Glutamate + NADH + H+ (R00707, EC 1.2.1.88). Catalysed by RHH-type transcriptional regulator, proline utilization regulon repressor / proline dehydrogenase / delta 1-pyrroline-5-carboxylate dehydrogenase: putA.
- L-4-Hydroxyglutamate semialdehyde => L-erythro-4-Hydroxyglutamate. L-erythro-4-Hydroxyglutamate + NADH + H+ <=> L-4-Hydroxyglutamate semialdehyde + NAD+ + H2O (R05051, EC 1.2.1.88). Catalysed by RHH-type transcriptional regulator, proline utilization regulon repressor / proline dehydrogenase / delta 1-pyrroline-5-carboxylate dehydrogenase: putA.
- L-1-Pyrroline-3-hydroxy-5-carboxylate => L-erythro-4-Hydroxyglutamate. L-1-Pyrroline-3-hydroxy-5-carboxylate + NAD+ + 2 H2O <=> L-erythro-4-Hydroxyglutamate + NADH + H+ (R04444, EC 1.2.1.88). Catalysed by RHH-type transcriptional regulator, proline utilization regulon repressor / proline dehydrogenase / delta 1-pyrroline-5-carboxylate dehydrogenase: putA.
- L-1-Pyrroline-3-hydroxy-5-carboxylate => L-erythro-4-Hydroxyglutamate. L-1-Pyrroline-3-hydroxy-5-carboxylate + NADP+ + 2 H2O <=> L-erythro-4-Hydroxyglutamate + NADPH + H+ (R04445, EC 1.2.1.88). Catalysed by RHH-type transcriptional regulator, proline utilization regulon repressor / proline dehydrogenase / delta 1-pyrroline-5-carboxylate dehydrogenase: putA.

The pathway described above: Arginine and proline metabolism - Diaphorobacter sp. LI3
KEGG pathway dil00330
Class: Metabolism > Amino acid metabolism

[Modules complete in this genome]
- Proline degradation, proline => glutamate (M00970)
